One subsystem of all_models_refined (auz107/DS_Lab), a genome-scale metabolic model of Escherichia coli: 8 reactions and 10 genes.

1. Isocitrate lyase, EC 4.1.3.1
   Isocitrate => Glyoxylate + Succinate  (cytosol)
   Genes: aceA

2. malate synthase, EC 2.3.3.9
   Acetyl-CoA + Glyoxylate + H2O => Coenzyme A + H+ + L-Malate  (cytosol)
   Genes: aceB or glcB

3. malic enzyme (NAD), EC 1.1.1.38, 1.1.1.39
   L-Malate + Nicotinamide adenine dinucleotide => CO2 + Nicotinamide adenine dinucleotide - reduced + Pyruvate  (cytosol)
   Genes: maeA

4. malic enzyme (NADP), EC 1.1.1.40
   L-Malate + Nicotinamide adenine dinucleotide phosphate => CO2 + Nicotinamide adenine dinucleotide phosphate - reduced + Pyruvate  (cytosol)
   Genes: maeB

5. inorganic diphosphatase, EC 3.6.1.1
   H2O + Diphosphate => H+ + 2 Phosphate  (cytosol)
   Genes: umpG or ppa or ppx

6. inorganic triphosphatase, EC 3.6.1.25
   H2O + Inorganic triphosphate => H+ + Phosphate + Diphosphate  (cytosol)
   Genes: ppx or umpG

7. phosphoenolpyruvate carboxylase, EC 4.1.1.31
   CO2 + H2O + Phosphoenolpyruvate => H+ + Oxaloacetate + Phosphate  (cytosol)
   Genes: ppc

8. phosphoenolpyruvate carboxykinase, EC 4.1.1.49
   ATP + Oxaloacetate => ADP + CO2 + Phosphoenolpyruvate  (cytosol)
   Genes: pck

Subsystem: Anaplerotic Reactions